A KEGG organism pathway
Organism: Listeria monocytogenes M7 (serotype 4a) (Prokaryotes > Bacteria > Bacilli > Listeria)
Projected from a reference pathway through KEGG orthologs, so not all of it need apply to this organism.

Reactions:
D-Ornithine <=> 5-Amino-2-oxopentanoic acid. D-Ornithine + 2-Oxo acid <=> 5-Amino-2-oxopentanoic acid + D-Amino acid (R02459, EC 2.6.1.21). Catalysed by D-alanine transaminase: daaA (LMM7_1711).
D-Arginine <=> 5-Guanidino-2-oxopentanoate. D-Arginine + 2-Oxo acid <=> 5-Guanidino-2-oxopentanoate + D-Amino acid (R02924, EC 2.6.1.21). Catalysed by D-alanine transaminase: daaA.
L-Alanine <=> D-Alanine (R00401, EC 5.1.1.1). Catalysed by alanine racemase: dal (LMM7_0919).
D-Alanine <=> Pyruvate. D-Alanine + 2-Oxoglutarate <=> Pyruvate + D-Glutamate (R01148, EC 2.6.1.21). Catalysed by D-alanine transaminase: daaA.
D-Alanine => D-Alanyl-D-alanine. ATP + 2 D-Alanine <=> ADP + Orthophosphate + D-Alanyl-D-alanine (R01150, EC 6.3.2.4). Catalysed by D-alanine-D-alanine ligase: ddlA (LMM7_0886).
D-Alanine <=> Pyruvate. D-Amino acid + Pyruvate <=> 2-Oxo acid + D-Alanine (R01344, EC 2.6.1.21). Catalysed by D-alanine transaminase: daaA.
D-Alanine => O-D-Alanyl-poly(ribitol phosphate). ATP + D-Alanine + Poly(ribitol phosphate) <=> AMP + Diphosphate + O-D-Alanyl-poly(ribitol phosphate) (R02718, EC 6.1.1.13). Catalysed by D-alanine--poly(phosphoribitol) ligase subunit 1: dltA (LMM7_1010); D-alanine--poly(phosphoribitol) ligase subunit 2: dltC (LMM7_1008).
D-Glutamine => D-Glutamate. D-Glutamine + H2O <=> D-Glutamate + Ammonia (R01579, EC 3.5.1.2). Catalysed by phosphoribosylformylglycinamidine synthase subunit PurQ / glutaminase: purL (LMM7_1858).
D-Glutamate => UDP-N-acetylmuramoyl-L-alanyl-D-glutamate. ATP + UDP-N-acetylmuramoyl-L-alanine + D-Glutamate <=> ADP + Orthophosphate + UDP-N-acetylmuramoyl-L-alanyl-D-glutamate (R02783, EC 6.3.2.9). Catalysed by UDP-N-acetylmuramoylalanine--D-glutamate ligase: murD (LMM7_2122).
L-Glutamate <=> D-Glutamate (R00260, EC 5.1.1.3). Catalysed by glutamate racemase: murI (LMM7_1240).
D-Phenylalanine <=> Phenylpyruvate. D-Phenylalanine + 2-Oxoglutarate <=> Phenylpyruvate + D-Glutamate (R01582, EC 2.6.1.21). Catalysed by D-alanine transaminase: daaA.
LL-2,6-Diaminoheptanedioate <=> meso-2,6-Diaminoheptanedioate (R02735, EC 5.1.1.7). Catalysed by diaminopimelate epimerase: dapF (LMM7_2106).
meso-2,6-Diaminoheptanedioate => L-Lysine. meso-2,6-Diaminoheptanedioate <=> L-Lysine + CO2 (R00451, EC 4.1.1.20). Catalysed by diaminopimelate decarboxylase: lysA (LMM7_2045).
D-Lysine => 6-Amino-2-oxohexanoate. D-Lysine + 2-Oxo acid <=> 6-Amino-2-oxohexanoate + D-Amino acid (R02851, EC 2.6.1.21). Catalysed by D-alanine transaminase: daaA.

Name of this pathway: D-Amino acid metabolism - Listeria monocytogenes M7 (serotype 4a)
KEGG pathway lmq00470
Class: Metabolism > Metabolism of other amino acids
